Nicotinate and nicotinamide metabolism in Methanobrevibacter smithii 2 (metagenomic species pangenome msp_0924)
Subsystem of Gut microbiome atlas model msp_0924, a genome-scale metabolic model of Methanobrevibacter smithii 2 (metagenomic species pangenome msp_0924). It holds 11 reactions.
The model file names no subsystems; reactions are grouped by the subsystem or pathway that their identifiers have in BiGG, VMH, KEGG or MetaCyc, so a group may be only a fragment of its pathway.

- ATP + NAD -> NADP + ADP in the cytosol. ATP:NAD+ 2'-phosphotransferase (EC 2.7.1.23), no gene assigned.
- ATP + Nicotinamide ribonucleotide <-> NAD + PPi in the cytosol. ATP:nicotinamide-nucleotide adenylyltransferase (EC 2.7.7.1, 2.7.7.18), no gene assigned.
- PPi + Nicotinamide ribonucleotide <-> H+ + PRPP + Nicotinamide in the cytosol. Nicotinamide-nucleotide:pyrophosphate (EC 2.4.2.12), no gene assigned.
- CO2 + PPi + Nicotinate ribonucleotide <-> 2 H+ + PRPP + Quinolinate in the cytosol. Nicotinate-nucleotide:pyrophosphate phosphoribosyltransferase (EC 2.4.2.19), no gene assigned.
- H2O + Nicotinamide ribonucleotide -> Phosphate + H+ + N-Ribosylnicotinamide in the cytosol. Nicotinamide ribonucleotide phosphohydrolase (EC 3.1.3.5), no gene assigned.
- ATP + Nicotinate ribonucleotide <-> PPi + Deamido-NAD in the cytosol. ATP:nicotinamide-nucleotide adenylyltransferase (EC 2.7.7.1, 2.7.7.18), no gene assigned.
- ATP + NH3 + Deamido-NAD -> NAD + PPi + AMP in the cytosol. Deamino-NAD+:ammonia ligase (AMP-forming) (EC 6.3.1.5), no gene assigned.
- H2O + Nicotinate ribonucleotide -> Phosphate + H+ + Nicotinate D-ribonucleoside in the cytosol. Nicotinate D-ribonucleotide phosphohydrolase (EC 3.1.3.5), no gene assigned.
- NADP + L-Aspartate -> NADPH + 2 H+ + Iminoaspartate in the cytosol. L-aspartate:NADP+ oxidoreductase (deaminating) (EC 1.4.1.21), no gene assigned.
- Glycerone-phosphate + Iminoaspartate -> 2 H2O + Phosphate + H+ + Quinolinate in the cytosol. quinolinate synthase (EC 2.5.1.72), no gene assigned.
- NAD + L-Aspartate -> NADH + 2 H+ + Iminoaspartate in the cytosol. L-aspartate:NAD+ oxidoreductase (deaminating) (EC 1.4.1.21), no gene assigned.